1267000.5 (emmamglass/PATHGENN): Nicotinate and nicotinamide metabolism
Organism: Metamycoplasma hominis ATCC 27545
8 reactions and 6 genes.
The model file names no subsystems; reactions are grouped by the subsystem or pathway that their identifiers have in BiGG, VMH, KEGG or MetaCyc, so a group may be only a fragment of its pathway.
Gene identifiers with a prefix, such as aaxa:NCTC10138_01451, appear to be sequence matches in KEGG and can belong to other species.

1. Nicotinate Phosphoribosyltransferase (rxn31946_c), EC 2.4.2.11
   Nicotinate ribonucleotide + PPi <-> Niacin + PRPP  (cytosol)
   Genes: aaxa:NCTC10138_01451 or mhom:MLBD4_03080

2. Nicotinamidase (rxn38280_c), EC 3.5.1.19, 3.5.1.4
   Nicotinamide + H2O <-> NH3 + Niacin  (cytosol)
   Genes: dae:Dtox_2831

3. Nicotinate D-ribonucleoside:orthophosphate ribosyltransferase (rxn01647_c), EC 2.4.2.1
   Nicotinate D-ribonucleoside + Phosphate <-> H+ + Niacin + Ribose 1-phosphate  (cytosol)
   Genes: mhom:MLBD4_01980

4. N-Ribosylnicotinamide:orthophosphate ribosyltransferase (rxn01646_c), EC 2.4.2.1
   N-Ribosylnicotinamide + Phosphate <-> H+ + Nicotinamide + Ribose 1-phosphate  (cytosol)
   Genes: mhom:MLBD4_01980

5. Atp:Nicotinamide-Nucleotide Adenylyltransferase, Nucleus (rxn35311_c), EC 2.7.7.1, 2.7.7.18
   Nicotinamide ribonucleotide + ATP <-> NAD + PPi  (cytosol)
   Genes: mhom:MLBD4_00670

6. Atp:Nicotinamide-Nucleotide Adenylyltransferase, Nucleus (rxn35310_c), EC 2.7.7.1, 2.7.7.18
   ATP + Nicotinate ribonucleotide -> Deamido-NAD + PPi  (cytosol)
   Genes: mhom:MLBD4_00670

7. Nad(+) Synthetase (rxn32216_c), EC 6.3.1.5, 6.3.5.1
   ATP + NH3 + Deamido-NAD -> NAD + PPi + AMP + 2 H+  (cytosol)
   Genes: mhom:MLBD4_01015

8. ATP:NAD+ 2'-phosphotransferase (rxn00077_c), EC 2.7.1.23
   ATP + NAD <-> NADP + ADP + H+  (cytosol)